One subsystem of JX_bin_12_pep (JianfengLiu1/Biohydrogen_GEMs_iMeta), a genome-scale metabolic model of an organism or community that the file does not name: 10 reactions and 4 genes.
The model file names no subsystems; reactions are grouped by the subsystem or pathway that their identifiers have in BiGG, VMH, KEGG or MetaCyc, so a group may be only a fragment of its pathway.

reaction | equation | compartment | EC | gene rule | PMID
Adenylate kinase (Inorganic triphosphate) | AMP + Inorganic triphosphate <=> ADP + Diphosphate | cytosol | 2.7.4.3 | JX_bin_12_GM000347 | -
Adenylate kinase (Inorganic triphosphate) | AMP + Inorganic triphosphate <=> ADP + Diphosphate | cytosol | - | JX_bin_12_GM000347 | -
DTTP cytidine 5'-phosphotransferase | Cytidine + DTTP <=> CMP + DTDP + H+ | cytosol | - | - | -
NAD kinase dTTP | DTTP + NAD+ <=> DTDP + NADP+ + H+ | cytosol | - | - | -
CTP synthase  NH3 | ATP + Ammonium + UTP => ADP + CTP + 2 H+ + Phosphate | cytosol | 6.3.4.2 | JX_bin_12_GM000069 | -
Dihydoorotic acid dehydrogenase NAD | (S)-Dihydroorotate + NAD+ => H+ + NADH + Orotate | cytosol | - | JX_bin_12_GM000167 | -
Deoxyuridine phosphorylase | Deoxyuridine + Phosphate <=> 2-Deoxy-D-ribose 1-phosphate + Uracil | cytosol | - | JX_bin_12_GM000880 | -
Purine-nucleoside phosphorylase (Deoxyguanosine) | Deoxyguanosine + Phosphate <=> 2-Deoxy-D-ribose 1-phosphate + Guanine | cytosol | - | - | -
Pyrimidine-nucleoside phosphorylase (cytosine) | Cytidine + Phosphate <=> Cytosine + Alpha-D-Ribose 1-phosphate | cytosol | - | JX_bin_12_GM000880 | -
Pyrimidine-nucleoside phosphorylase (uracil) | Phosphate + Uridine => Alpha-D-Ribose 1-phosphate + Uracil | cytosol | - | JX_bin_12_GM000880 | -

Genes: JX_bin_12_GM000347, JX_bin_12_GM000069, JX_bin_12_GM000167, JX_bin_12_GM000880

Subsystem: Nucleotide Metabolism